Cardiolipin Biosynthesis CL(10:0/a-15:0/i-16:0/i-18:0) (SMP0601805)

Organism: Rattus norvegicus
Category: Metabolite Pathway / Metabolic
Propagated by homology from SMP0179813

Description:
Cardiolipin (CL) is an important component of the inner mitochondrial membrane where it constitutes about 20% of the total lipid composition. It is essential for the optimal function of numerous enzymes that are involved in mitochondrial energy metabolism (Wikipedia). Cardiolipin biosynthesis occurs mainly in the mitochondria, but there also exists an alternative synthesis route for CDP-diacylglycerol that takes place in the endoplasmic reticulum. This second route may supplement this pathway. All membrane-localized enzymes are coloured dark green in the image. First, dihydroxyacetone phosphate (or glycerone phosphate) from glycolysis is used by the cytosolic enzyme glycerol-3-phosphate dehydrogenase [NAD(+)] to synthesize sn-glycerol 3-phosphate. Second, the mitochondrial outer membrane enzyme glycerol-3-phosphate acyltransferase esterifies an acyl-group to the sn-1 position of sn-glycerol 3-phosphate to form 1-acyl-sn-glycerol 3-phosphate (lysophosphatidic acid or LPA). Third, the enzyme 1-acyl-sn-glycerol-3-phosphate acyltransferase converts LPA into phosphatidic acid (PA or 1,2-diacyl-sn-glycerol 3-phosphate) by esterifying an acyl-group to the sn-2 position of the glycerol backbone. PA is then transferred to the inner mitochondrial membrane to continue cardiolipin synthesis. Fourth, magnesium-dependent phosphatidate cytidylyltransferase catalyzes the conversion of PA into CDP-diacylglycerol. Fifth, CDP-diacylglycerol--glycerol-3-phosphate 3-phosphatidyltransferase synthesizes phosphatidylglycerophosphate (PGP). Sixth, phosphatidylglycerophosphatase and protein-tyrosine phosphatase dephosphorylates PGP to form phosphatidylglycerol (PG). Last, cardiolipin synthase catalyzes the synthesis of cardiolipin by transferring a phosphatidyl group from a second CDP-diacylglycerol to PG. It requires a divalent metal cation cofactor.

References:
PMID 15057822, PMID 22673903, PMID 15489334, PMID 15632090